B_fragilis (behzadk/ParaGEM): Methionine Metabolism
Organism: an organism or community that the file does not name
13 reactions and 11 genes.
The model file names no subsystems; reactions are grouped by the subsystem or pathway that their identifiers have in BiGG, VMH, KEGG or MetaCyc, so a group may be only a fragment of its pathway.

- S-Adenosyl-L-homocysteine + H2O <-> Adenosine + L-Homocysteine in the cytosol. Adenosylhomocysteinase (EC 3.3.1.1), encoded by CAH09934_1.
- 5-Methyltetrahydrofolate + L-Homocysteine -> H+ + L-Methionine + 5,6,7,8-Tetrahydrofolate in the cytosol. Methionine synthase (EC 2.1.1.13), encoded by CAH06514_1 or CAH08734_1.
- ATP + H2O + L-Methionine -> S-Adenosyl-L-methionine + Phosphate + Diphosphate in the cytosol. Methionine adenosyltransferase (EC 2.5.1.6), encoded by CAH05850_1.
- 5-Methyltetrahydrofolate + L-Homocysteine -> L-Methionine + 5,6,7,8-Tetrahydrofolate in the cytosol. METS (EC 2.1.1.13), encoded by CAH08734_1.
- S-Adenosyl-L-homocysteine + H2O -> Adenine + S-Ribosyl-L-homocysteine in the cytosol. S-adenosylhomocysteine nucleosidase (EC 3.2.2.9), encoded by CAH09092_1.
- Acetyl-CoA + L-Homoserine <-> CoA + O Acetyl L homoserine in the cytosol. Homoserine O trans acetylase (EC 2.3.1.31), encoded by CAH06303_1 or CAH07057_1.
- Hydrogen sulfide + O Acetyl L homoserine -> Acetate + H+ + L-Homocysteine in the cytosol. O acetylhomoserine  thiol  lyase (EC 2.5.1.49), encoded by CAH06654_1 or CAH07057_1 or CAH09043_1.
- L-Homoserine + Succinyl-CoA -> CoA + O-Succinyl-L-homoserine in the cytosol. Homoserine O-succinyltransferase (EC 2.3.1.46), encoded by CAH06303_1.
- L-Cysteine + O-Succinyl-L-homoserine -> L-Cystathionine + H+ + Succinate in the cytosol. O-succinylhomoserine lyase (L-cysteine) (EC 2.5.1.48), encoded by CAH07057_1.
- L-Cystathionine + H2O -> L-Homocysteine + Ammonium + Pyruvate in the cytosol. Cystathionine b-lyase (EC 4.4.1.8), encoded by CAH07827_1.
- Hydrogen sulfide + O-Succinyl-L-homoserine -> H+ + L-Homocysteine + Succinate in the cytosol. O-succinylhomoserine lyase (H2S) (EC 2.5.1.48), encoded by CAH07057_1.
- L-Methionine Sulfoxide + Reduced thioredoxin -> H2O + L-Methionine + Oxidized thioredoxin in the cytosol. L-methionine-S-oxide reductase (EC 1.8.4.14), encoded by CAH09069_1.
- L-methionine-R-sulfoxide + Reduced thioredoxin -> H2O + L-Methionine + Oxidized thioredoxin in the cytosol. L-methionine-R-sulfoxide reductase (EC 1.8.4.14), encoded by CAH09069_1.

Genes: CAH09934_1, CAH09092_1, CAH06654_1, CAH07057_1, CAH09043_1, CAH07827_1, CAH06303_1, CAH05850_1, CAH06514_1, CAH08734_1, CAH09069_1